Amino sugar and nucleotide sugar metabolism in Luteipulveratus mongoliensis
Subsystem of KBase model GCF_001190945.1, a genome-scale metabolic model of Luteipulveratus mongoliensis. It holds 12 reactions and 25 genes.
The model file names no subsystems; reactions are grouped by the subsystem or pathway that their identifiers have in BiGG, VMH, KEGG or MetaCyc, so a group may be only a fragment of its pathway.

- H2O + N-Acetyl-D-glucosamine 6-phosphate <-> Acetate + D-Glucosamine phosphate in the cytosol. N-Acetyl-D-glucosamine-6-phosphate amidohydrolase (EC 3.5.1.25), encoded by VV02_RS22085. KEGG R02059.
- H2O + D-Glucosamine phosphate -> NH3 + D-fructose-6-phosphate in the cytosol. D-glucosamine-6-phosphate aminohydrolase (ketol isomerizing) (EC 3.5.99.6), encoded by VV02_RS02325 and VV02_RS07865 and VV02_RS16525. KEGG R00765.
- D-Glucosamine1-phosphate <-> D-Glucosamine phosphate in the cytosol. D-Glucosamine 1-phosphate 1,6-phosphomutase (EC 5.4.2.10), encoded by VV02_RS20815. KEGG R02060.
- NADP + UDP-MurNAc <-> NADPH + H+ + UDP-N-acetylglucosamine enolpyruvate in the cytosol. UDP-N-acetylmuramate:NADP+ oxidoreductase (EC 1.1.1.158, 1.3.1.98), encoded by VV02_RS21510. KEGG R03192.
- UDP-N-acetylglucosamine + Phosphoenolpyruvate <-> Phosphate + UDP-N-acetylglucosamine enolpyruvate in the cytosol. Phosphoenolpyruvate:UDP-N-acetyl-D-glucosamine 1-carboxyvinyl-transferase (EC 2.5.1.7), encoded by VV02_RS16200. KEGG R00660.
- H2O + Chitobiose -> 2 N-Acetyl-D-glucosamine in the cytosol. chitobiose N-acetylglucosaminohydrolase (EC 3.2.1.52), encoded by VV02_RS16515 and VV02_RS09310 and VV02_RS16580 and VV02_RS12650 and VV02_RS14060 and VV02_RS14545 and VV02_RS05300 and VV02_RS18995. KEGG R00022.
- Acetyl-CoA + D-Glucosamine1-phosphate -> CoA + H+ + N-Acetyl-D-glucosamine1-phosphate in the cytosol. Acetyl-CoA:D-glucosamine-1-phosphate N-acetyltransferase (EC 2.3.1.157), encoded by VV02_RS08630. KEGG R05332.
- UTP + N-Acetyl-D-glucosamine1-phosphate <-> PPi + UDP-N-acetylglucosamine in the cytosol. UTP:N-acetyl-alpha-D-glucosamine-1-phosphate uridylyltransferase (EC 2.7.7.23), encoded by VV02_RS08630. KEGG R00416.
- H2O + UDP-N-acetylglucosamine -> UDP + N-Acetyl-D-mannosamine in the cytosol. UDP-N-acetyl-D-glucosamine 2-epimerase (EC 3.2.1.183, 5.1.3.14), encoded by VV02_RS09845. KEGG R00414.
- H2O + Phosphoenolpyruvate + N-Acetyl-D-mannosamine -> Phosphate + Neu5Ac in the cytosol. phosphoenolpyruvate:N-acetyl-D-mannosamine C-(1-carboxyvinyl)transferase (phosphate-hydrolysing, 2-carboxy-2-oxoethyl-forming) (EC 2.5.1.56, 4.1.3.19), encoded by VV02_RS25395 and VV02_RS10520. KEGG R01804.
- UDP-N-acetylglucosamine <-> UDP-N-acetyl-D-galactosamine in the cytosol. UDP-N-acetyl-D-glucosamine 4-epimerase (EC 5.1.3.2, 5.1.3.7), encoded by VV02_RS21850 and VV02_RS22485 and VV02_RS05520 and VV02_RS25215 and VV02_RS01830 and VV02_RS08725. KEGG R00418.
- UDP-N-acetylglucosamine <-> UDP-N-acetyl-D-mannosamine in the cytosol. UDP-N-acetyl-D-glucosamine 2-epimerase (EC 5.1.3.14), encoded by VV02_RS09845. KEGG R00420.

Genes: VV02_RS09845, VV02_RS21850, VV02_RS22485, VV02_RS05520, VV02_RS25215, VV02_RS01830, VV02_RS08725, VV02_RS22085, VV02_RS25395, VV02_RS10520, VV02_RS02325, VV02_RS07865, VV02_RS16525, VV02_RS21510, VV02_RS16200, VV02_RS16515, VV02_RS09310, VV02_RS16580, VV02_RS12650, VV02_RS14060, VV02_RS14545, VV02_RS05300, VV02_RS18995, VV02_RS08630, VV02_RS20815